Pathway: RNA degradation - Salmonella enterica subsp. enterica serovar Paratyphi C
KEGG pathway sei03018
Organism: Salmonella enterica subsp. enterica serovar Paratyphi C (Prokaryotes > Bacteria > Enterobacteria > Salmonella)
Projected from a reference pathway through KEGG orthologs, so not all of it need apply to this organism.
Class: Genetic Information Processing > Folding, sorting and degradation

Genes
  ygdP (SPC_3062): dinucleoside polyphosphate hydrolase [K08311; EC 3.6.1.-]
  rne (SPC_2564): ribonuclease E [K08300; EC 3.1.26.12]
  rhlB (SPC_4028): ATP-dependent RNA helicase [K03732; EC 5.6.2.7]
  eno (SPC_3002): phosphopyruvate hydratase [K01689; EC 4.2.1.11]
  pnp (SPC_3353): polynucleotide phosphorylase [K00962; EC 2.7.7.8]
  SPC_0817: putative ATP-dependent RNA helicase rhlE [K11927; EC 5.6.2.7]
  rnr (SPC_4515): ribonuclease R [K12573; EC 3.1.13.1]
  deaD (SPC_3351): ATP-dependent RNA helicase [K05592; EC 5.6.2.7]
  recQ (SPC_4065): ATP-dependent DNA helicase [K03654; EC 5.6.2.4]
  rho (SPC_4030): transcription termination factor Rho [K03628]
  pfkA (SPC_4169): 6-phosphofructokinase [K00850; EC 2.7.1.11]
  dnaK (SPC_0013): molecular chaperone DnaK [K04043]
  groEL (SPC_4480): chaperonin GroEL [K04077; EC 5.6.1.7]
  hfQ (SPC_4508): RNA-binding protein Hfq [K03666]
  ppk (SPC_1155): polyphosphate kinase [K00937; EC 2.7.4.1]
  pcnB (SPC_0198): polyA polymerase I [K00970; EC 2.7.7.19]
